AGORA2 Bacillus licheniformis ATCC 14580: Fatty acid synthesis
Organism: Bacillus licheniformis ATCC 14580
150 reactions and 22 genes.

1. 3-oxoacyl-[acyl-carrier-protein] synthase (n-C12:1), EC 2.3.1.41
   cis-dec-3-enoyl-[acyl-carrier protein] (n-C10:1) + H+ + Malonyl-[acyl-carrier protein] → 3-oxo-cis-dodec-5-enoyl-[acyl-carrier protein] + acyl carrier protein + CO2  (cytosol)

2. 3-oxoacyl-[acyl-carrier-protein] synthase (n-C16:1), EC 2.3.1.41
   H+ + Malonyl-[acyl-carrier protein] + cis-tetradec-7-enoyl-[acyl-carrier protein] (n-C14:1) → 3-oxo-cis-palm-9-eoyl-[acyl-carrier protein] + acyl carrier protein + CO2  (cytosol)

3. 3-oxoacyl-[acyl-carrier-protein] synthase (n-C18:1), EC 2.3.1.41
   H+ + cis-hexadec-9-enoyl-[acyl-carrier protein] (n-C16:1) + Malonyl-[acyl-carrier protein] → 3-oxo-cis-vacc-11-enoyl-[acyl-carrier protein] + acyl carrier protein + CO2  (cytosol)

4. 2-methylpropionyl-ACPmalonyl-[acyl-carrier-protein] C-acyltransferase (decarboxylating), EC 2.3.1.41
   2-methylpropionyl-ACP,isobutyryl-ACP + H+ + Malonyl-[acyl-carrier protein] → 4-methyl-3-oxo-pentanoyl-ACP + acyl carrier protein + CO2  (cytosol)
   Genes: g.649.peg.522 and (g.649.peg.903 or g.649.peg.736)

5. 4-methyl-3-oxo-pentanoyl-ACPNADP+ oxidoreductase, EC 1.1.1.100
   4-methyl-3-oxo-pentanoyl-ACP + H+ + NADPH ⇌ 4-methyl-3-hydroxy-pentanoyl-ACP + NADP+  (cytosol)
   Genes: g.649.peg.2889 or g.649.peg.732 or g.649.peg.2827 or g.649.peg.2108 or g.649.peg.982

6. 3-methylbutanoyl-ACPmalonyl-[acyl-carrier-protein] C-acyltransferase (decarboxylating), EC 2.3.1.41
   3-methylbutanoyl-ACP,isovaleryl-ACP + H+ + Malonyl-[acyl-carrier protein] → 5-methyl-3-oxo-hexanoyl-ACP + acyl carrier protein + CO2  (cytosol)
   Genes: g.649.peg.522 and (g.649.peg.903 or g.649.peg.736)

7. 5-methyl-3-oxo-hexanoyl-ACPNADP+ oxidoreductase, EC 1.1.1.100
   5-methyl-3-oxo-hexanoyl-ACP + H+ + NADPH ⇌ 5-methyl-3-hydroxy-hexanoyl-ACP + NADP+  (cytosol)
   Genes: g.649.peg.732 or g.649.peg.2889 or g.649.peg.982 or g.649.peg.2108 or g.649.peg.2827

8. 5-methyl-3-hydroxy-hexanoyl-ACP hydro-lyase, EC 4.2.1.59
   5-methyl-3-hydroxy-hexanoyl-ACP → 5-methyl-trans-hex-2-enoyl-ACP + H2O  (cytosol)

9. 5mthex2eACP[c][e]:nad[c]P+ oxidoreductase (A-specific), EC 1.3.1.10
   5-methyl-trans-hex-2-enoyl-ACP + H+ + NADPH → 5-methyl-hexanoyl-ACP + NADP+  (cytosol)
   Genes: g.649.peg.4352

10. 5-methyl-hexanoyl-ACPmalonyl-[acyl-carrier-protein] C-acyltransferase (decarboxylating), EC 2.3.1.41
   5-methyl-hexanoyl-ACP + H+ + Malonyl-[acyl-carrier protein] → 7-methyl-3-oxo-octanoyl-ACP + acyl carrier protein + CO2  (cytosol)
   Genes: (g.649.peg.736 or g.649.peg.903) and g.649.peg.522

11. 7-methyl-3-oxo-octanoyl-ACPNADP+ oxidoreductase, EC 1.1.1.100
   7-methyl-3-oxo-octanoyl-ACP + H+ + NADPH ⇌ 7-methyl-3-hydroxy-octanoyl-ACP + NADP+  (cytosol)
   Genes: g.649.peg.2889 or g.649.peg.732 or g.649.peg.2827 or g.649.peg.2108 or g.649.peg.982

12. 7-methyl-3-hydroxy-octanoyl-ACP hydro-lyase, EC 4.2.1.59
   7-methyl-3-hydroxy-octanoyl-ACP → 7-methyl-trans-oct-2-enoyl-ACP + H2O  (cytosol)

13. 7mtoct2eACP[c][e]:nad[c]P+ oxidoreductase (A-specific), EC 1.3.1.10
   7-methyl-trans-oct-2-enoyl-ACP + H+ + NADPH → 7-methyl-octanoyl-ACP + NADP+  (cytosol)
   Genes: g.649.peg.4352

14. 7-methyl-octanoyl-ACPmalonyl-[acyl-carrier-protein] C-acyltransferase (decarboxylating), EC 2.3.1.41
   7-methyl-octanoyl-ACP + H+ + Malonyl-[acyl-carrier protein] → 9-methyl-3-oxo-decanoyl-ACP + acyl carrier protein + CO2  (cytosol)
   Genes: g.649.peg.522 and (g.649.peg.736 or g.649.peg.903)

15. 9-methyl-3-oxo-decanoyl-ACPNADP+ oxidoreductase, EC 1.1.1.100
   9-methyl-3-oxo-decanoyl-ACP + H+ + NADPH ⇌ 9-methyl-3-hydroxy-decanoyl-ACP + NADP+  (cytosol)
   Genes: g.649.peg.2889 or g.649.peg.732 or g.649.peg.2827 or g.649.peg.2108 or g.649.peg.982

16. 9-methyl-3-hydroxy-decanoyl-ACP hydro-lyase, EC 4.2.1.59
   9-methyl-3-hydroxy-decanoyl-ACP → 9-methyl-trans-dec-2-enoyl-ACP + H2O  (cytosol)

17. 9mtdec2eACP[c][e]:nad[c]P+ oxidoreductase (A-specific, EC 1.3.1.10
   9-methyl-trans-dec-2-enoyl-ACP + H+ + NADPH → 9-methyl-decanoyl-ACP + NADP+  (cytosol)
   Genes: g.649.peg.4352

18. 9-methyl-decanoyl-ACPmalonyl-[acyl-carrier-protein] C-acyltransferase (decarboxylating), EC 2.3.1.41
   9-methyl-decanoyl-ACP + H+ + Malonyl-[acyl-carrier protein] → 11-methyl-3-oxo-dodecanoyl-ACP + acyl carrier protein + CO2  (cytosol)
   Genes: g.649.peg.522 and (g.649.peg.903 or g.649.peg.736)

19. 11-methyl-3-oxo-dodecanoyl-ACPNADP+ oxidoreductase, EC 1.1.1.100
   11-methyl-3-oxo-dodecanoyl-ACP + H+ + NADPH ⇌ 11-methyl-3-hydroxy-dodecanoyl-ACP + NADP+  (cytosol)
   Genes: g.649.peg.2827 or g.649.peg.2108 or g.649.peg.982 or g.649.peg.2889 or g.649.peg.732

20. 11-methyl-3-hydroxy-dodecanoyl-ACP hydro-lyase, EC 4.2.1.59
   11-methyl-3-hydroxy-dodecanoyl-ACP → 11-methyl-trans-dodec-2-enoyl-ACP + H2O  (cytosol)

21. 11mtddec2eACP[c][e]:nad[c]P+ oxidoreductase (A-specific), EC 1.3.1.10
   11-methyl-trans-dodec-2-enoyl-ACP + H+ + NADPH → 11-methyl-dodecanoyl-ACP + NADP+  (cytosol)
   Genes: g.649.peg.4352

22. 11-methyl-dodecanoyl-ACPmalonyl-[acyl-carrier-protein] C-acyltransferase (decarboxylating), EC 2.3.1.41
   11-methyl-dodecanoyl-ACP + H+ + Malonyl-[acyl-carrier protein] → 13-methyl-3-oxo-tetra-decanoyl-ACP + acyl carrier protein + CO2  (cytosol)
   Genes: (g.649.peg.903 or g.649.peg.736) and g.649.peg.522

23. 13-methyl-3-oxo-tetra-decanoyl-ACPNADP+ oxidoreductase, EC 1.1.1.100
   13-methyl-3-oxo-tetra-decanoyl-ACP + H+ + NADPH ⇌ 13-methyl-3-hydroxy-tetra-decanoyl-ACP + NADP+  (cytosol)
   Genes: g.649.peg.2889 or g.649.peg.732 or g.649.peg.2827 or g.649.peg.2108 or g.649.peg.982

24. 13-methyl-3-hydroxy-tetra-decanoyl-ACP hydro-lyase, EC 4.2.1.59
   13-methyl-3-hydroxy-tetra-decanoyl-ACP → 13-methyl-trans-tetra-dec-2-enoyl-ACP + H2O  (cytosol)

25. 13mtmrs2eACP[c][e]:nad[c]P+ oxidoreductase (A-specific), EC 1.3.1.10
   13-methyl-trans-tetra-dec-2-enoyl-ACP + H+ + NADPH → 13-methyl-tetra-decanoyl-ACP + NADP+  (cytosol)
   Genes: g.649.peg.4352

26. 13-methyl-tetra-decanoyl-ACPmalonyl-[acyl-carrier-protein] C-acyltransferase (decarboxylating), EC 2.3.1.41
   13-methyl-tetra-decanoyl-ACP + H+ + Malonyl-[acyl-carrier protein] → 15-methyl-3-oxo-hexa-decanoyl-ACP + acyl carrier protein + CO2  (cytosol)
   Genes: g.649.peg.522 and (g.649.peg.903 or g.649.peg.736)

27. 15-methyl-3-oxo-hexa-decanoyl-ACPNADP+ oxidoreductase, EC 1.1.1.100
   15-methyl-3-oxo-hexa-decanoyl-ACP + H+ + NADPH ⇌ 15-methyl-3-hydroxy-hexa-decanoyl-ACP + NADP+  (cytosol)
   Genes: g.649.peg.732 or g.649.peg.2889 or g.649.peg.2108 or g.649.peg.982 or g.649.peg.2827

28. 15-methyl-3-hydroxy-hexa-decanoyl-ACP hydro-lyase, EC 4.2.1.59
   15-methyl-3-hydroxy-hexa-decanoyl-ACP → 15-methyl-trans-hexa-dec-2-enoyl-ACP + H2O  (cytosol)

29. 15mtpalm2eACP[c][e]:nad[c]P+ oxidoreductase (A-specific), EC 1.3.1.10
   15-methyl-trans-hexa-dec-2-enoyl-ACP + H+ + NADPH → 15-methyl-hexa-decanoyl-ACP + NADP+  (cytosol)
   Genes: g.649.peg.4352

30. 15-methyl-trans-hexa-dec-2-enoyl-ACPNAD+ oxidoreductase (A-specific), EC 1.3.1.9
   15-methyl-trans-hexa-dec-2-enoyl-ACP + H+ + NADH → 15-methyl-hexa-decanoyl-ACP + NAD+  (cytosol)
   Genes: g.649.peg.840

31. 13-methyl-trans-tetra-dec-2-enoyl-ACPNAD+ oxidoreductase (A-specific), EC 1.3.1.9
   13-methyl-trans-tetra-dec-2-enoyl-ACP + H+ + NADH → 13-methyl-tetra-decanoyl-ACP + NAD+  (cytosol)
   Genes: g.649.peg.840

32. 11-methyl-trans-dodec-2-enoyl-ACPNAD+ oxidoreductase (A-specific), EC 1.3.1.9
   11-methyl-trans-dodec-2-enoyl-ACP + H+ + NADH → 11-methyl-dodecanoyl-ACP + NAD+  (cytosol)
   Genes: g.649.peg.840

33. 9-methyl-trans-dec-2-enoyl-ACPNAD+ oxidoreductase (A-specific), EC 1.3.1.9
   9-methyl-trans-dec-2-enoyl-ACP + H+ + NADH → 9-methyl-decanoyl-ACP + NAD+  (cytosol)
   Genes: g.649.peg.840

34. 7-methyl-trans-oct-2-enoyl-ACPNAD+ oxidoreductase (A-specific), EC 1.3.1.9
   7-methyl-trans-oct-2-enoyl-ACP + H+ + NADH → 7-methyl-octanoyl-ACP + NAD+  (cytosol)
   Genes: g.649.peg.840

35. 5-methyl-trans-hex-2-enoyl-ACPNAD+ oxidoreductase (A-specific), EC 1.3.1.9
   5-methyl-trans-hex-2-enoyl-ACP + H+ + NADH → 5-methyl-hexanoyl-ACP + NAD+  (cytosol)
   Genes: g.649.peg.840

36. 4-methyl-3-oxo-hexanoyl-ACPmalonyl-[acyl-carrier-protein] C-acyltransferase (decarboxylating), EC 2.3.1.41
   2-methylbutanoyl-ACP,2-methylbutyryl-ACP + H+ + Malonyl-[acyl-carrier protein] → 4-methyl-3-oxo-hexanoyl-ACP + acyl carrier protein + CO2  (cytosol)
   Genes: (g.649.peg.903 or g.649.peg.736) and g.649.peg.522

37. 4-methyl-3-oxo-hexanoyl-ACPNADP+ oxidoreductase, EC 1.1.1.100
   4-methyl-3-oxo-hexanoyl-ACP + H+ + NADPH ⇌ 4-methyl-3-hydroxy-hexanoyl-ACP + NADP+  (cytosol)
   Genes: g.649.peg.2827 or g.649.peg.2108 or g.649.peg.982 or g.649.peg.2889 or g.649.peg.732

38. 4-methyl-3-hydroxy-hexanoyl-ACP hydro-lyase, EC 4.2.1.59
   4-methyl-3-hydroxy-hexanoyl-ACP → 4-methyl-trans-hex-2-enoyl-ACP + H2O  (cytosol)

39. 4mthex2eACP[c][e]:nad[c]P+ oxidoreductase (A-specific), EC 1.3.1.10
   4-methyl-trans-hex-2-enoyl-ACP + H+ + NADPH → 4-methyl-hexanoyl-ACP + NADP+  (cytosol)
   Genes: g.649.peg.4352

40. 4-methyl-hexanoyl-ACPmalonyl-[acyl-carrier-protein] C-acyltransferase (decarboxylating), EC 2.3.1.41
   4-methyl-hexanoyl-ACP + H+ + Malonyl-[acyl-carrier protein] → 6-methyl-3-oxo-octanoyl-ACP + acyl carrier protein + CO2  (cytosol)
   Genes: g.649.peg.522 and (g.649.peg.903 or g.649.peg.736)

41. 6-methyl-3-oxo-octanoyl-ACPNADP+ oxidoreductase, EC 1.1.1.100
   6-methyl-3-oxo-octanoyl-ACP + H+ + NADPH ⇌ 6-methyl-3-hydroxy-octanoyl-ACP + NADP+  (cytosol)
   Genes: g.649.peg.2827 or g.649.peg.2108 or g.649.peg.982 or g.649.peg.2889 or g.649.peg.732

42. 6-methyl-3-hydroxy-octanoyl-ACP hydro-lyase, EC 4.2.1.59
   6-methyl-3-hydroxy-octanoyl-ACP → 6-methyl-trans-oct-2-enoyl-ACP + H2O  (cytosol)

43. 6mtoct2eACP[c][e]:nad[c]P+ oxidoreductase (A-specific), EC 1.3.1.10
   6-methyl-trans-oct-2-enoyl-ACP + H+ + NADPH → 6-methyl-octanoyl-ACP + NADP+  (cytosol)
   Genes: g.649.peg.4352

44. 6-methyl-octanoyl-ACPmalonyl-[acyl-carrier-protein] C-acyltransferase (decarboxylating), EC 2.3.1.41
   6-methyl-octanoyl-ACP + H+ + Malonyl-[acyl-carrier protein] → 8-methyl-3-oxo-decanoyl-ACP + acyl carrier protein + CO2  (cytosol)
   Genes: (g.649.peg.903 or g.649.peg.736) and g.649.peg.522

45. 8-methyl-3-oxo-decanoyl-ACPNADP+ oxidoreductase, EC 1.1.1.100
   8-methyl-3-oxo-decanoyl-ACP + H+ + NADPH ⇌ 8-methyl-3-hydroxy-decanoyl-ACP + NADP+  (cytosol)
   Genes: g.649.peg.2889 or g.649.peg.732 or g.649.peg.2827 or g.649.peg.982 or g.649.peg.2108

46. 8-methyl-3-hydroxy-decanoyl-ACP hydro-lyase, EC 4.2.1.59
   8-methyl-3-hydroxy-decanoyl-ACP → 8-methyl-trans-dec-2-enoyl-ACP + H2O  (cytosol)

47. 8mtdec2eACP[c][e]:nad[c]P+ oxidoreductase (A-specific), EC 1.3.1.10
   8-methyl-trans-dec-2-enoyl-ACP + H+ + NADPH → 8-methyl-decanoyl-ACP + NADP+  (cytosol)
   Genes: g.649.peg.4352

48. 8-methyl-decanoyl-ACPmalonyl-[acyl-carrier-protein] C-acyltransferase (decarboxylating), EC 2.3.1.41
   8-methyl-decanoyl-ACP + H+ + Malonyl-[acyl-carrier protein] → 10-methyl-3-oxo-dodecanoyl-ACP + acyl carrier protein + CO2  (cytosol)
   Genes: g.649.peg.522 and (g.649.peg.903 or g.649.peg.736)

49. 10-methyl-3-oxo-dodecanoyl-ACPNADP+ oxidoreductase, EC 1.1.1.100
   10-methyl-3-oxo-dodecanoyl-ACP + H+ + NADPH ⇌ 10-methyl-3-hydroxy-dodecanoyl-ACP + NADP+  (cytosol)
   Genes: g.649.peg.2889 or g.649.peg.732 or g.649.peg.2827 or g.649.peg.982 or g.649.peg.2108

50. 10-methyl-3-hydroxy-dodecanoyl-ACP hydro-lyase, EC 4.2.1.59
   10-methyl-3-hydroxy-dodecanoyl-ACP → 10-methyl-trans-dodec-2-enoyl-ACP + H2O  (cytosol)

51. 10mtddec2eACP[c][e]:nad[c]P+ oxidoreductase (A-specific), EC 1.3.1.10
   10-methyl-trans-dodec-2-enoyl-ACP + H+ + NADPH → 10-methyl-dodecanoyl-ACP + NADP+  (cytosol)
   Genes: g.649.peg.4352

52. 10-methyl-dodecanoyl-ACPmalonyl-[acyl-carrier-protein] C-acyltransferase (decarboxylating), EC 2.3.1.41
   10-methyl-dodecanoyl-ACP + H+ + Malonyl-[acyl-carrier protein] → 12-methyl-3-oxo-tetra-decanoyl-ACP + acyl carrier protein + CO2  (cytosol)
   Genes: g.649.peg.522 and (g.649.peg.736 or g.649.peg.903)

53. 12-methyl-3-oxo-tetra-decanoyl-ACPNADP+ oxidoreductase, EC 1.1.1.100
   12-methyl-3-oxo-tetra-decanoyl-ACP + H+ + NADPH ⇌ 12-methyl-3-hydroxy-tetra-decanoyl-ACP + NADP+  (cytosol)
   Genes: g.649.peg.2827 or g.649.peg.2108 or g.649.peg.982 or g.649.peg.2889 or g.649.peg.732

54. 12-methyl-3-hydroxy-tetra-decanoyl-ACP hydro-lyase, EC 4.2.1.59
   12-methyl-3-hydroxy-tetra-decanoyl-ACP → 12-methyl-trans-tetra-dec-2-enoyl-ACP + H2O  (cytosol)

55. 12mtmrs2eACP[c][e]:nad[c]P+ oxidoreductase (A-specific), EC 1.3.1.10
   12-methyl-trans-tetra-dec-2-enoyl-ACP + H+ + NADPH → 12-methyl-tetra-decanoyl-ACP + NADP+  (cytosol)
   Genes: g.649.peg.4352

56. 12-methyl-tetra-decanoyl-ACPmalonyl-[acyl-carrier-protein] C-acyltransferase (decarboxylating), EC 2.3.1.41
   12-methyl-tetra-decanoyl-ACP + H+ + Malonyl-[acyl-carrier protein] → 14-methyl-3-oxo-hexa-decanoyl-ACP + acyl carrier protein + CO2  (cytosol)
   Genes: g.649.peg.522 and (g.649.peg.736 or g.649.peg.903)

57. 14-methyl-3-oxo-hexa-decanoyl-ACPNADP+ oxidoreductase, EC 1.1.1.100
   14-methyl-3-oxo-hexa-decanoyl-ACP + H+ + NADPH ⇌ 14-methyl-3-hydroxy-hexa-decanoyl-ACP + NADP+  (cytosol)
   Genes: g.649.peg.732 or g.649.peg.2889 or g.649.peg.2108 or g.649.peg.982 or g.649.peg.2827

58. 14-methyl-3-hydroxy-hexa-decanoyl-ACP hydro-lyase, EC 4.2.1.59
   14-methyl-3-hydroxy-hexa-decanoyl-ACP → 14-methyl-trans-hexa-dec-2-enoyl-ACP + H2O  (cytosol)

59. 14mtpalm2eACP[c][e]:nad[c]P+ oxidoreductase (A-specific), EC 1.3.1.10
   14-methyl-trans-hexa-dec-2-enoyl-ACP + H+ + NADPH → 14-methyl-hexa-decanoyl-ACP + NADP+  (cytosol)
   Genes: g.649.peg.4352

60. 14-methyl-trans-hexa-dec-2-enoyl-ACPNAD+ oxidoreductase (A-specific), EC 1.3.1.9
   14-methyl-trans-hexa-dec-2-enoyl-ACP + H+ + NADH → 14-methyl-hexa-decanoyl-ACP + NAD+  (cytosol)
   Genes: g.649.peg.840

61. 12-methyl-trans-tetra-dec-2-enoyl-ACPNAD+ oxidoreductase (A-specific), EC 1.3.1.9
   12-methyl-trans-tetra-dec-2-enoyl-ACP + H+ + NADH → 12-methyl-tetra-decanoyl-ACP + NAD+  (cytosol)
   Genes: g.649.peg.840

62. 10-methyl-trans-dodec-2-enoyl-ACPNAD+ oxidoreductase (A-specific), EC 1.3.1.9
   10-methyl-trans-dodec-2-enoyl-ACP + H+ + NADH → 10-methyl-dodecanoyl-ACP + NAD+  (cytosol)
   Genes: g.649.peg.840

63. 8-methyl-trans-dec-2-enoyl-ACPNAD+ oxidoreductase (A-specific), EC 1.3.1.9
   8-methyl-trans-dec-2-enoyl-ACP + H+ + NADH → 8-methyl-decanoyl-ACP + NAD+  (cytosol)
   Genes: g.649.peg.840

64. 6-methyl-trans-oct-2-enoyl-ACPNAD+ oxidoreductase (A-specific), EC 1.3.1.9
   6-methyl-trans-oct-2-enoyl-ACP + H+ + NADH → 6-methyl-octanoyl-ACP + NAD+  (cytosol)
   Genes: g.649.peg.840

65. 4-methyl-trans-hex-2-enoyl-ACPNAD+ oxidoreductase (A-specific), EC 1.3.1.9
   4-methyl-trans-hex-2-enoyl-ACP + H+ + NADH → 4-methyl-hexanoyl-ACP + NAD+  (cytosol)
   Genes: g.649.peg.840

66. enoyl-[acyl-carrier-protein] reductase (NADH) (n-C10:0), EC 1.3.1.9
   H+ + NADH + trans-Dec-2-enoyl-[acyl-carrier protein] → Decanoyl-ACP (n-C10:0ACP) + NAD+  (cytosol)
   Genes: g.649.peg.840

67. 3-oxoacyl-[acyl-carrier-protein] synthase (n-C12:0), EC 2.3.1.41
   Decanoyl-ACP (n-C10:0ACP) + H+ + Malonyl-[acyl-carrier protein] → 3-Oxododecanoyl-[acyl-carrier protein] + acyl carrier protein + CO2  (cytosol)
   Genes: (g.649.peg.736 or g.649.peg.903) and g.649.peg.522

68. 3-oxoacyl-[acyl-carrier-protein] reductase (n-C12:0), EC 1.1.1.100
   3-Oxododecanoyl-[acyl-carrier protein] + H+ + NADPH ⇌ (R)-3-Hydroxydodecanoyl-[acyl-carrier protein] + NADP+  (cytosol)
   Genes: (g.649.peg.2827 or g.649.peg.982 or g.649.peg.2108 or g.649.peg.2889 or g.649.peg.732) or g.649.peg.2123

69. enoyl-[acyl-carrier-protein] reductase (NADPH) (n-C10:0), EC 1.3.1.10
   H+ + NADPH + trans-Dec-2-enoyl-[acyl-carrier protein] → Decanoyl-ACP (n-C10:0ACP) + NADP+  (cytosol)
   Genes: g.649.peg.4352

70. 10mtundec2eACP[c][e]:nad[c]P+ oxidoreductase (A-specific), EC 1.3.1.10
   10-methyl-trans-undec-2-enoyl-ACP + H+ + NADPH → 10-methyl-undecanoyl-ACP + NADP+  (cytosol)
   Genes: g.649.peg.4352

71. 10-methyl-undecanoyl-ACPmalonyl-[acyl-carrier-protein] C-acyltransferase (decarboxylating), EC 2.3.1.41
   10-methyl-undecanoyl-ACP + H+ + Malonyl-[acyl-carrier protein] → 12-methyl-3-oxo-tridecanoyl-ACP + acyl carrier protein + CO2  (cytosol)
   Genes: g.649.peg.522 and (g.649.peg.903 or g.649.peg.736)

72. 12-methyl-3-oxo-tridecanoyl-ACPNADP+ oxidoreductase, EC 1.1.1.100
   12-methyl-3-oxo-tridecanoyl-ACP + H+ + NADPH ⇌ 12-methyl-3-hydroxy-tridecanoyl-ACP + NADP+  (cytosol)
   Genes: g.649.peg.2108 or g.649.peg.982 or g.649.peg.2827 or g.649.peg.732 or g.649.peg.2889

73. 10-methyl-trans-undec-2-enoyl-ACPNAD+ oxidoreductase (A-specific), EC 1.3.1.9
   10-methyl-trans-undec-2-enoyl-ACP + H+ + NADH → 10-methyl-undecanoyl-ACP + NAD+  (cytosol)
   Genes: g.649.peg.840

74. enoyl-[acyl-carrier-protein] reductase (NADH) (n-C12:0), EC 1.3.1.9
   H+ + NADH + trans-Dodec-2-enoyl-[acyl-carrier protein] → Dodecanoyl-ACP (n-C12:0ACP) + NAD+  (cytosol)
   Genes: g.649.peg.840

75. 3-oxoacyl-[acyl-carrier-protein] synthase (n-C14:0), EC 2.3.1.41
   Dodecanoyl-ACP (n-C12:0ACP) + H+ + Malonyl-[acyl-carrier protein] → 3-Oxotetradecanoyl-[acyl-carrier protein] + acyl carrier protein + CO2  (cytosol)
   Genes: (g.649.peg.736 or g.649.peg.903) and g.649.peg.522

76. 3-oxoacyl-[acyl-carrier-protein] reductase (n-C14:0), EC 1.1.1.100
   3-Oxotetradecanoyl-[acyl-carrier protein] + H+ + NADPH ⇌ (R)-3-Hydroxytetradecanoyl-[acyl-carrier protein] + NADP+  (cytosol)
   Genes: (g.649.peg.2827 or g.649.peg.982 or g.649.peg.2108 or g.649.peg.2889 or g.649.peg.732) or g.649.peg.2123

77. enoyl-[acyl-carrier-protein] reductase (NADPH) (n-C12:0), EC 1.3.1.10
   H+ + NADPH + trans-Dodec-2-enoyl-[acyl-carrier protein] → Dodecanoyl-ACP (n-C12:0ACP) + NADP+  (cytosol)
   Genes: g.649.peg.4352

78. enoyl-[acyl-carrier-protein] reductase (NADH) (n-C12:1), EC 1.3.1.9
   H+ + NADH + trans-3-cis-5-dodecenoyl-[acyl-carrier protein] → cis-dodec-5-enoyl-[acyl-carrier protein] (n-C12:1) + NAD+  (cytosol)

79. 3-oxoacyl-[acyl-carrier-protein] synthase (n-C14:1), EC 2.3.1.41
   cis-dodec-5-enoyl-[acyl-carrier protein] (n-C12:1) + H+ + Malonyl-[acyl-carrier protein] → 3-oxo-cis-myristol-7-eoyl-[acyl-carrier protein] + acyl carrier protein + CO2  (cytosol)

80. 12mttritec2eACP[c][e]:nad[c]P+ oxidoreductase (A-specific), EC 1.3.1.10
   12-methyl-trans-tridec-2-enoyl-ACP + H+ + NADPH → 12-methyl-tridecanoyl-ACP + NADP+  (cytosol)
   Genes: g.649.peg.4352

81. 12-methyl-tridecanoyl-ACPmalonyl-[acyl-carrier-protein] C-acyltransferase (decarboxylating), EC 2.3.1.41
   12-methyl-tridecanoyl-ACP + H+ + Malonyl-[acyl-carrier protein] → 14-methyl-3-oxo-pentadecanoyl-ACP + acyl carrier protein + CO2  (cytosol)
   Genes: g.649.peg.522 and (g.649.peg.903 or g.649.peg.736)

82. 14-methyl-3-oxo-pentadecanoyl-ACPNADP+ oxidoreductase, EC 1.1.1.100
   14-methyl-3-oxo-pentadecanoyl-ACP + H+ + NADPH ⇌ 14-methyl-3-hydroxy-pentadecanoyl-ACP + NADP+  (cytosol)
   Genes: g.649.peg.2108 or g.649.peg.982 or g.649.peg.2827 or g.649.peg.732 or g.649.peg.2889

83. 12-methyl-trans-tridec-2-enoyl-ACPNAD+ oxidoreductase (A-specific), EC 1.3.1.9
   12-methyl-trans-tridec-2-enoyl-ACP + H+ + NADH → 12-methyl-tridecanoyl-ACP + NAD+  (cytosol)
   Genes: g.649.peg.840

84. enoyl-[acyl-carrier-protein] reductase (NADH) (n-C14:0), EC 1.3.1.9
   H+ + NADH + trans-Tetradec-2-enoyl-[acyl-carrier protein] → Myristoyl-ACP (n-C14:0ACP) + NAD+  (cytosol)
   Genes: g.649.peg.840

85. 3-oxoacyl-[acyl-carrier-protein] synthase (n-C16:0), EC 2.3.1.41
   H+ + Malonyl-[acyl-carrier protein] + Myristoyl-ACP (n-C14:0ACP) → 3-Oxohexadecanoyl-[acyl-carrier protein] + acyl carrier protein + CO2  (cytosol)
   Genes: g.649.peg.522 and (g.649.peg.903 or g.649.peg.736)

86. 3-oxoacyl-[acyl-carrier-protein] reductase (n-C16:0), EC 1.1.1.100
   3-Oxohexadecanoyl-[acyl-carrier protein] + H+ + NADPH ⇌ R-3-hydroxypalmitoyl-[acyl-carrier protein] + NADP+  (cytosol)
   Genes: (g.649.peg.2827 or g.649.peg.982 or g.649.peg.2108 or g.649.peg.2889 or g.649.peg.732) or g.649.peg.2123

87. enoyl-[acyl-carrier-protein] reductase (NADPH) (n-C14:0), EC 1.3.1.10
   H+ + NADPH + trans-Tetradec-2-enoyl-[acyl-carrier protein] → Myristoyl-ACP (n-C14:0ACP) + NADP+  (cytosol)
   Genes: g.649.peg.4352

88. 14mtpentdec2eACP[c][e]:nad[c]P+ oxidoreductase (A-specific), EC 1.3.1.10
   14-methyl-trans-pentadec-2-enoyl-ACP + H+ + NADPH → 14-methyl-pentadecanoyl-ACP + NADP+  (cytosol)
   Genes: g.649.peg.4352

89. 14-methyl-trans-pentadec-2-enoyl-ACPNAD+ oxidoreductase (A-specific), EC 1.3.1.9
   14-methyl-trans-pentadec-2-enoyl-ACP + H+ + NADH → 14-methyl-pentadecanoyl-ACP + NAD+  (cytosol)
   Genes: g.649.peg.840

90. enoyl-[acyl-carrier-protein] reductase (NADH) (n-C16:0), EC 1.3.1.9
   H+ + NADH + trans-Hexadec-2-enoyl-[acyl-carrier protein] → NAD+ + Palmitoyl-ACP (n-C16:0ACP)  (cytosol)
   Genes: g.649.peg.840

91. 3-oxoacyl-[acyl-carrier-protein] synthase (n-C18:0), EC 2.3.1.41
   H+ + Malonyl-[acyl-carrier protein] + Palmitoyl-ACP (n-C16:0ACP) → 3-Oxooctadecanoyl-[acyl-carrier protein] + acyl carrier protein + CO2  (cytosol)
   Genes: g.649.peg.522 and (g.649.peg.736 or g.649.peg.903)

92. 3-oxoacyl-[acyl-carrier-protein] reductase (n-C18:0), EC 1.1.1.100
   3-Oxooctadecanoyl-[acyl-carrier protein] + H+ + NADPH ⇌ (R)-3-Hydroxyoctadecanoyl-[acyl-carrier protein] + NADP+  (cytosol)
   Genes: g.649.peg.732 or g.649.peg.2889 or g.649.peg.2108 or g.649.peg.982 or g.649.peg.2827

93. enoyl-[acyl-carrier-protein] reductase (NADPH) (n-C16:0), EC 1.3.1.10
   H+ + NADPH + trans-Hexadec-2-enoyl-[acyl-carrier protein] → NADP+ + Palmitoyl-ACP (n-C16:0ACP)  (cytosol)
   Genes: g.649.peg.4352

94. enoyl-[acyl-carrier-protein] reductase (NADH) (n-C18:0), EC 1.3.1.9
   H+ + NADH + trans-octadec-2-enoyl-[acyl-carrier protein] → NAD+ + Octadecanoyl-ACP (n-C18:0ACP)  (cytosol)
   Genes: g.649.peg.840

95. enoyl-[acyl-carrier-protein] reductase (NADPH) (n-C18:0), EC 1.3.1.10
   H+ + NADPH + trans-octadec-2-enoyl-[acyl-carrier protein] → NADP+ + Octadecanoyl-ACP (n-C18:0ACP)  (cytosol)
   Genes: g.649.peg.4352

96. enoyl-[acyl-carrier-protein] reductase (NADH) (n-C4:0), EC 1.3.1.9
   But-2-enoyl-[acyl-carrier protein] + H+ + NADH → Butyryl-ACP (n-C4:0ACP) + NAD+  (cytosol)
   Genes: g.649.peg.840

97. 3-oxoacyl-[acyl-carrier-protein] synthase (n-C6:0), EC 2.3.1.41
   Butyryl-ACP (n-C4:0ACP) + H+ + Malonyl-[acyl-carrier protein] → 3-Oxohexanoyl-[acyl-carrier protein] + acyl carrier protein + CO2  (cytosol)
   Genes: g.649.peg.522 and (g.649.peg.903 or g.649.peg.736)

98. 3-oxoacyl-[acyl-carrier-protein] reductase (n-C6:0), EC 1.1.1.100
   3-Oxohexanoyl-[acyl-carrier protein] + H+ + NADPH ⇌ (R)-3-Hydroxyhexanoyl-[acyl-carrier protein] + NADP+  (cytosol)
   Genes: (g.649.peg.732 or g.649.peg.2889 or g.649.peg.982 or g.649.peg.2108 or g.649.peg.2827) or g.649.peg.2123

99. enoyl-[acyl-carrier-protein] reductase (NADPH) (n-C4:0), EC 1.3.1.10
   But-2-enoyl-[acyl-carrier protein] + H+ + NADPH → Butyryl-ACP (n-C4:0ACP) + NADP+  (cytosol)
   Genes: g.649.peg.4352

100. 4mtpent2eACP[c][e]:nad[c]P+ oxidoreductase (A-specific), EC 1.3.1.10
   4-methyl-trans-pent-2-enoyl-ACP + H+ + NADPH → 4-methyl-pentanoyl-ACP + NADP+  (cytosol)
   Genes: g.649.peg.4352

101. 4-methyl-pentanoyl-ACPmalonyl-[acyl-carrier-protein] C-acyltransferase (decarboxylating), EC 2.3.1.41
   4-methyl-pentanoyl-ACP + H+ + Malonyl-[acyl-carrier protein] → 6-methyl-3-oxo-heptanoyl-ACP + acyl carrier protein + CO2  (cytosol)
   Genes: g.649.peg.522 and (g.649.peg.736 or g.649.peg.903)

102. 6-methyl-3-oxo-heptanoyl-ACPNADP+ oxidoreductase, EC 1.1.1.100
   6-methyl-3-oxo-heptanoyl-ACP + H+ + NADPH ⇌ 6-methyl-3-hydroxy-heptanoyl-ACP + NADP+  (cytosol)
   Genes: g.649.peg.2889 or g.649.peg.732 or g.649.peg.2827 or g.649.peg.982 or g.649.peg.2108

103. 4-methyl-trans-pent-2-enoyl-ACPNAD+ oxidoreductase (A-specific), EC 1.3.1.9
   4-methyl-trans-pent-2-enoyl-ACP + H+ + NADH → 4-methyl-pentanoyl-ACP + NAD+  (cytosol)
   Genes: g.649.peg.840

104. enoyl-[acyl-carrier-protein] reductase (NADH) (n-C6:0), EC 1.3.1.9
   H+ + NADH + trans-Hex-2-enoyl-[acyl-carrier protein] → Hexanoyl-ACP (n-C6:0ACP) + NAD+  (cytosol)
   Genes: g.649.peg.840

105. 3-oxoacyl-[acyl-carrier-protein] synthase (n-C8:0), EC 2.3.1.41
   H+ + Hexanoyl-ACP (n-C6:0ACP) + Malonyl-[acyl-carrier protein] → 3-Oxooctanoyl-[acyl-carrier protein] + acyl carrier protein + CO2  (cytosol)
   Genes: (g.649.peg.903 or g.649.peg.736) and g.649.peg.522

106. 3-oxoacyl-[acyl-carrier-protein] reductase (n-C8:0), EC 1.1.1.100
   3-Oxooctanoyl-[acyl-carrier protein] + H+ + NADPH ⇌ (R)-3-Hydroxyoctanoyl-[acyl-carrier protein] + NADP+  (cytosol)
   Genes: (g.649.peg.2108 or g.649.peg.982 or g.649.peg.2827 or g.649.peg.732 or g.649.peg.2889) or g.649.peg.2123

107. enoyl-[acyl-carrier-protein] reductase (NADPH) (n-C6:0), EC 1.3.1.10
   H+ + NADPH + trans-Hex-2-enoyl-[acyl-carrier protein] → Hexanoyl-ACP (n-C6:0ACP) + NADP+  (cytosol)
   Genes: g.649.peg.4352

108. 6mthept2eACP[c][e]:nad[c]P+ oxidoreductase (A-specific), EC 1.3.1.10
   6-methyl-trans-hept-2-enoyl-ACP + H+ + NADPH → 6-methyl-heptanoyl-ACP + NADP+  (cytosol)
   Genes: g.649.peg.4352

109. 6-methyl-heptanoyl-ACPmalonyl-[acyl-carrier-protein] C-acyltransferase (decarboxylating), EC 2.3.1.41
   6-methyl-heptanoyl-ACP + H+ + Malonyl-[acyl-carrier protein] → 8-methyl-3-oxo-nonanoyl-ACP + acyl carrier protein + CO2  (cytosol)
   Genes: (g.649.peg.903 or g.649.peg.736) and g.649.peg.522

110. 8-methyl-3-oxo-nonanoyl-ACPNADP+ oxidoreductase, EC 1.1.1.100
   8-methyl-3-oxo-nonanoyl-ACP + H+ + NADPH ⇌ 8-methyl-3-hydroxy-nonanoyl-ACP + NADP+  (cytosol)
   Genes: g.649.peg.732 or g.649.peg.2889 or g.649.peg.2108 or g.649.peg.982 or g.649.peg.2827

111. 6-methyl-trans-hept-2-enoyl-ACPNAD+ oxidoreductase (A-specific), EC 1.3.1.9
   6-methyl-trans-hept-2-enoyl-ACP + H+ + NADH → 6-methyl-heptanoyl-ACP + NAD+  (cytosol)
   Genes: g.649.peg.840

112. enoyl-[acyl-carrier-protein] reductase (NADH) (n-C8:0), EC 1.3.1.9
   H+ + NADH + trans-Oct-2-enoyl-[acyl-carrier protein] → NAD+ + Octanoyl-ACP (n-C8:0ACP)  (cytosol)
   Genes: g.649.peg.840

113. 3-oxoacyl-[acyl-carrier-protein] synthase (n-C10:0), EC 2.3.1.41
   H+ + Malonyl-[acyl-carrier protein] + Octanoyl-ACP (n-C8:0ACP) → 3-Oxodecanoyl-[acyl-carrier protein] + acyl carrier protein + CO2  (cytosol)
   Genes: g.649.peg.522 and (g.649.peg.903 or g.649.peg.736)

114. 3-oxoacyl-[acyl-carrier-protein] reductase (n-C10:0), EC 1.1.1.100
   3-Oxodecanoyl-[acyl-carrier protein] + H+ + NADPH ⇌ (R)-3-Hydroxydecanoyl-[acyl-carrier protein] + NADP+  (cytosol)
   Genes: (g.649.peg.2108 or g.649.peg.982 or g.649.peg.2827 or g.649.peg.732 or g.649.peg.2889) or g.649.peg.2123

115. enoyl-[acyl-carrier-protein] reductase (NADPH) (n-C8:0), EC 1.3.1.10
   H+ + NADPH + trans-Oct-2-enoyl-[acyl-carrier protein] → NADP+ + Octanoyl-ACP (n-C8:0ACP)  (cytosol)
   Genes: g.649.peg.4352

116. 8mtnon2eACP[c][e]:nad[c]P+ oxidoreductase (A-specific), EC 1.3.1.10
   8-methyl-trans-non-2-enoyl-ACP + H+ + NADPH → 8-methyl-nonanoyl-ACP + NADP+  (cytosol)
   Genes: g.649.peg.4352

117. 8-methyl-nonanoyl-ACPmalonyl-[acyl-carrier-protein] C-acyltransferase (decarboxylating), EC 2.3.1.41
   8-methyl-nonanoyl-ACP + H+ + Malonyl-[acyl-carrier protein] → 10-methyl-3-oxo-undecanoyl-ACP + acyl carrier protein + CO2  (cytosol)
   Genes: g.649.peg.522 and (g.649.peg.736 or g.649.peg.903)

118. 10-methyl-3-oxo-undecanoyl-ACPNADP+ oxidoreductase, EC 1.1.1.100
   10-methyl-3-oxo-undecanoyl-ACP + H+ + NADPH ⇌ 10-methyl-3-hydroxy-undecanoyl-ACP + NADP+  (cytosol)
   Genes: g.649.peg.982 or g.649.peg.2108 or g.649.peg.2827 or g.649.peg.732 or g.649.peg.2889

119. 8-methyl-trans-non-2-enoyl-ACPNAD+ oxidoreductase (A-specific), EC 1.3.1.9
   8-methyl-trans-non-2-enoyl-ACP + H+ + NADH → 8-methyl-nonanoyl-ACP + NAD+  (cytosol)
   Genes: g.649.peg.840

120. 3-hydroxyacyl-CoA dehydratase (3-hydroxyisobutyryl-CoA), EC 4.2.1.17
   2-Methylprop-2-enoyl-CoA + H2O → (S)-3-Hydroxyisobutyryl-CoA  (cytosol)
   Genes: g.649.peg.2463 or g.649.peg.163

121. 2-Methylprop-2-enoyl-CoA (2-Methylbut-2-enoyl-CoA), EC 4.2.1.17
   2-methylcrotonoyl-CoA(4-) + H2O ⇌ (2S,3S)-3-hydroxy-2-methylbutanoyl-CoA(4-)  (cytosol)
   Genes: (g.649.peg.163 or g.649.peg.2463) or g.649.peg.2392

122. 3-hydroxyacyl-CoA dehydrogenase (2-Methylacetoacetyl-CoA), EC 1.1.1.35
   (2S,3S)-3-hydroxy-2-methylbutanoyl-CoA(4-) + NAD+ ⇌ 2-methylacetoacetyl-CoA(4-) + H+ + NADH  (cytosol)
   Genes: (g.649.peg.2392 and g.649.peg.2392) or g.649.peg.2392

123. fatty-acid--CoA ligase (tetradecanoate)
   ATP + CoA + tetradecanoate (n-C14:0) ⇌ AMP + Diphosphate + Tetradecanoyl-CoA (n-C14:0CoA)  (cytosol)
   Genes: g.649.peg.2263 or g.649.peg.3502 or g.649.peg.109 or g.649.peg.1823 or g.649.peg.3096 or g.649.peg.622 or g.649.peg.2257

124. C160 Fatty Acid Activation, EC 6.2.1.3
   ATP + CoA + Hexadecanoate (n-C16:0) → AMP + Palmitoyl-CoA (n-C16:0CoA) + Diphosphate  (cytosol)
   Genes: (g.649.peg.2263 or g.649.peg.3502 or g.649.peg.622 or g.649.peg.3096 or g.649.peg.2257 or g.649.peg.109 or g.649.peg.1823) or (g.649.peg.1823 or g.649.peg.1676)

125. Fatty-Acid- Coenzyme A Ligase (Hexadecenoate)
   ATP + CoA + Hexadecenoate (n-C16:1) ⇌ AMP + Hexadecenoyl-CoA (n-C16:1CoA) + Diphosphate  (cytosol)
   Genes: g.649.peg.2263 or g.649.peg.3502 or g.649.peg.622 or g.649.peg.3096 or g.649.peg.2257 or g.649.peg.1823 or g.649.peg.109

126. C180 Fatty Acid Activation, EC 6.2.1.3
   ATP + CoA + octadecanoate (n-C18:0) → AMP + Diphosphate + Stearoyl-CoA (n-C18:0CoA)  (cytosol)
   Genes: g.649.peg.3502 or g.649.peg.2263 or g.649.peg.622 or g.649.peg.3096 or g.649.peg.2257 or g.649.peg.1823 or g.649.peg.109

127. C181 Fatty Acid Activation, EC 6.2.1.3
   ATP + CoA + octadecenoate (n-C18:1) → AMP + Octadecenoyl-CoA (n-C18:1CoA) + Diphosphate  (cytosol)
   Genes: g.649.peg.2263 or g.649.peg.3502 or g.649.peg.1823 or g.649.peg.109 or g.649.peg.3096 or g.649.peg.2257 or g.649.peg.622

128. fatty-acid--CoA ligase (ANTEISO15), EC 6.2.1.3
   ATP + CoA + Fatty acid (Anteiso-C15:0) ⇌ fa4coa,Anteiso-C15:0 CoA Anteisopentadecanoyl-CoA + AMP + Diphosphate  (cytosol)
   Genes: g.649.peg.3096 or g.649.peg.622 or g.649.peg.2257 or g.649.peg.1823 or g.649.peg.109 or g.649.peg.2263 or g.649.peg.3502

129. fatty-acid--CoA ligase (ANTEISO17), EC 6.2.1.3
   ATP + CoA + Fatty acid (Anteiso-C17:0) ⇌ fa12coa,Anteiso-C17:0 CoA Anteisoheptadecanoyl-CoA + AMP + Diphosphate  (cytosol)
   Genes: g.649.peg.2263 or g.649.peg.3502 or g.649.peg.622 or g.649.peg.3096 or g.649.peg.2257 or g.649.peg.1823 or g.649.peg.109

130. fatty-acid--CoA ligase (ISO14), EC 6.2.1.3
   ATP + CoA + Fatty acid (Iso-C14:0) ⇌ AMP + fa1coa,Iso-C14:0 CoA Isotetradecanoyl-CoA + Diphosphate  (cytosol)
   Genes: g.649.peg.1823 or g.649.peg.109 or g.649.peg.622 or g.649.peg.3096 or g.649.peg.2257 or g.649.peg.3502 or g.649.peg.2263

131. fatty-acid--CoA ligase (ISO15), EC 6.2.1.3
   ATP + CoA + Fatty acid (Iso-C15:0) ⇌ AMP + fa3coa,Iso-C15:0 CoA Isopentadecanoyl-CoA + Diphosphate  (cytosol)
   Genes: g.649.peg.2263 or g.649.peg.3502 or g.649.peg.3096 or g.649.peg.2257 or g.649.peg.622 or g.649.peg.1823 or g.649.peg.109

132. fatty-acid--CoA ligase (ISO16), EC 6.2.1.3
   ATP + CoA + Fatty acid (iso-C16:0) ⇌ AMP + fa6coa,Iso-C16:0 CoA Isohexadecanoyl-CoA + Diphosphate  (cytosol)
   Genes: g.649.peg.1823 or g.649.peg.109 or g.649.peg.3096 or g.649.peg.622 or g.649.peg.2257 or g.649.peg.2263 or g.649.peg.3502

133. fatty-acid--CoA ligase (ISO17), EC 6.2.1.3
   ATP + CoA + Fatty acid (Iso-C17:0) ⇌ AMP + fa11coa, Iso-C17:0 CoA Isoheptadecanoyl-CoA + Diphosphate  (cytosol)
   Genes: g.649.peg.622 or g.649.peg.3096 or g.649.peg.2257 or g.649.peg.109 or g.649.peg.1823 or g.649.peg.3502 or g.649.peg.2263

134. 3-hydroxyacyl-CoA dehydrogenase (acetoacetyl-CoA), EC 1.1.1.35
   Acetoacetyl-CoA + H+ + NADH ⇌ (S)-3-hydroxybutanoyl-CoA(4-) + NAD+  (cytosol)
   Genes: (g.649.peg.2392 and g.649.peg.2392) or g.649.peg.2392

135. 3-hydroxyacyl-CoA dehydratase (3-hydroxybutanoyl-CoA), EC 4.2.1.17
   (S)-3-hydroxybutanoyl-CoA(4-) ⇌ crotonoyl-CoA(4-) + H2O  (cytosol)
   Genes: g.649.peg.163 or g.649.peg.2463

136. 3-hydroxyacyl-CoA dehydrogenase (3-oxohexanoyl-CoA), EC 1.1.1.35
   3-Oxohexanoyl-CoA + H+ + NADH ⇌ (S)-3-Hydroxyhexanoyl-CoA + NAD+  (cytosol)
   Genes: (g.649.peg.2392 and g.649.peg.2392) or g.649.peg.2392

137. 3-hydroxyacyl-CoA dehydrogenase (3-oxooctanoyl-CoA), EC 1.1.1.35
   3-Oxooctanoyl-CoA + H+ + NADH ⇌ (S)-3-Hydroxyoctanoyl-CoA + NAD+  (cytosol)
   Genes: (g.649.peg.2392 and g.649.peg.2392) or g.649.peg.2392

138. 3-hydroxyacyl-CoA dehydratase (3-hydroxyoctanoyl-CoA), EC 4.2.1.17
   (S)-3-Hydroxyoctanoyl-CoA ⇌ H2O + trans-Oct-2-enoyl-CoA  (cytosol)
   Genes: g.649.peg.2463 or g.649.peg.163

139. 3-hydroxyacyl-CoA dehydrogenase (3-oxodecanoyl-CoA), EC 1.1.1.35
   3-Oxodecanoyl-CoA + H+ + NADH ⇌ (S)-3-Hydroxydecanoyl-CoA + NAD+  (cytosol)
   Genes: (g.649.peg.2392 and g.649.peg.2392) or g.649.peg.2392

140. 3-hydroxyacyl-CoA dehydratase (3-hydroxydecanoyl-CoA), EC 4.2.1.17
   (S)-3-Hydroxydecanoyl-CoA ⇌ trans-Dec-2-enoyl-CoA + H2O  (cytosol)
   Genes: g.649.peg.163 or g.649.peg.2463

141. 3-hydroxyacyl-CoA dehydrogenase (3-oxododecanoyl-CoA), EC 1.1.1.35
   3-Oxododecanoyl-CoA + H+ + NADH ⇌ (S)-3-Hydroxydodecanoyl-CoA + NAD+  (cytosol)
   Genes: (g.649.peg.2392 and g.649.peg.2392) or g.649.peg.2392

142. 3-hydroxyacyl-CoA dehydratase (3-hydroxydodecanoyl-CoA), EC 4.2.1.17
   (S)-3-Hydroxydodecanoyl-CoA ⇌ trans-Dodec-2-enoyl-CoA + H2O  (cytosol)
   Genes: g.649.peg.163 or g.649.peg.2463

143. 3-hydroxyacyl-CoA dehydrogenase (3-oxotetradecanoyl-CoA), EC 1.1.1.35
   3-Oxotetradecanoyl-CoA + H+ + NADH ⇌ (S)-3-Hydroxytetradecanoyl-CoA + NAD+  (cytosol)
   Genes: (g.649.peg.2392 and g.649.peg.2392) or g.649.peg.2392

144. 3-hydroxyacyl-CoA dehydratase (3-hydroxytetradecanoyl-CoA), EC 4.2.1.17
   (S)-3-Hydroxytetradecanoyl-CoA ⇌ H2O + trans-Tetradec-2-enoyl-CoA  (cytosol)
   Genes: g.649.peg.163 or g.649.peg.2463

145. 3-hydroxyacyl-CoA dehydrogenase (3-oxohexadecanoyl-CoA), EC 1.1.1.35
   3-oxopalmitoyl-CoA(4-) + H+ + NADH ⇌ (S)-3-Hydroxyhexadecanoyl-CoA + NAD+  (cytosol)
   Genes: (g.649.peg.2392 and g.649.peg.2392) or g.649.peg.2392

146. 3-hydroxyacyl-CoA dehydratase (3-hydroxyhexadecanoyl-CoA), EC 4.2.1.17
   (S)-3-Hydroxyhexadecanoyl-CoA ⇌ H2O + trans-Hexadec-2-enoyl-CoA  (cytosol)
   Genes: g.649.peg.163 or g.649.peg.2463

147. 3-hydroxyadipyl-CoA dehydrogenase (NADH), EC 1.1.1.35
   (3S)-3-Hydroxyadipyl-CoA + NAD+ → H+ + NADH + 3-Oxoadipyl-CoA  (cytosol)
   Genes: (g.649.peg.2392 and g.649.peg.2392) or g.649.peg.2392

148. beta-ketoacyl-ACP synthase, EC 2.3.1.41
   Acetyl-ACP + H+ + Malonyl-[acyl-carrier protein] → acyl carrier protein + Acetoacetyl-ACP + CO2  (cytosol)
   Genes: (g.649.peg.903 or g.649.peg.736) and g.649.peg.522

149. 3-oxoacyl-[acyl-carrier-protein] reductase (n-C4:0), EC 1.1.1.100
   Acetoacetyl-ACP + H+ + NADPH ⇌ (3R)-3-Hydroxyacyl-[acyl-carrier protein] + NADP+  (cytosol)
   Genes: (g.649.peg.2827 or g.649.peg.982 or g.649.peg.2108 or g.649.peg.2889 or g.649.peg.732) or g.649.peg.2123

150. Fatty Acid Synthase Polyunsaturated Fatty Acid Biosynthesis, EC 2.3.1.85
   3-Oxostearoyl-ACP + H+ + NADPH → 3-Hydroxystearoyl-ACP + NADP+  (cytosol)
   Genes: g.649.peg.2123

Genes: g.649.peg.2108, g.649.peg.982, g.649.peg.2827, g.649.peg.732, g.649.peg.2889, g.649.peg.2123, g.649.peg.522, g.649.peg.903, g.649.peg.736, g.649.peg.840, g.649.peg.4352, g.649.peg.163, g.649.peg.2463, g.649.peg.2392, g.649.peg.2263, g.649.peg.3502, g.649.peg.109, g.649.peg.1823, g.649.peg.3096, g.649.peg.622, g.649.peg.2257, g.649.peg.1676